Rhodosporidium toruloides-GEM_v1.3.0 (SysBioChalmers/MESBcourse): Aminoacyl-tRNA biosynthesis
Organism: Rhodotorula toruloides NP11
34 reactions and 30 genes.
The model file names no subsystems; reactions are grouped by the subsystem or pathway that their identifiers have in BiGG, VMH, KEGG or MetaCyc, so a group may be only a fragment of its pathway.

- 0.245477 prot_M7X1R6 + ATP + L-alanine + tRNA(Ala) → Ala-tRNA(Ala) + AMP + diphosphate in the cytoplasm. alanyl-tRNA synthetase (EC 6.1.1.7), encoded by RHTO_06064. Included by getModelFromHomology
- 1.33811 prot_M7X429 + 4-guanidinobutanamide + H2O → 4-guanidinobutanoic acid + ammonium in the cytoplasm. amidase (EC 6.3.5.7), encoded by RHTO_05040. Included by getModelFromHomology
- 0.770929 prot_M7X4A4 + ATP + L-arginine + tRNA(Arg) → AMP + Arg-tRNA(Arg) + diphosphate in the cytoplasm. arginyl-tRNA synthetase (EC 6.1.1.19), encoded by RHTO_02671. Included by getModelFromHomology
- 0.770929 prot_M7X4A4 [cytoplasm] + ATP [mitochondrion] + L-arginine [mitochondrion] + tRNA(Arg) [mitochondrion] → AMP [mitochondrion] + Arg-tRNA(Arg) [mitochondrion] + diphosphate [mitochondrion]. arginyl-tRNA synthetase (EC 6.1.1.19), encoded by RHTO_02671. Included by getModelFromHomology
- 1.86298 prot_M7WUY3 + ATP + L-asparagine + tRNA(Asn) → AMP + Asn-tRNA(Asn) + diphosphate in the cytoplasm. Asparaginyl-tRNA synthetase (EC 6.1.1.22), encoded by RHTO_04575. Included by getModelFromHomology
- 1.56202 prot_M7XLD5 [cytoplasm] + ATP [mitochondrion] + L-asparagine [mitochondrion] + tRNA(Asn) [mitochondrion] → AMP [mitochondrion] + Asn-tRNA(Asn) [mitochondrion] + diphosphate [mitochondrion]. asparaginyl-tRNA synthetase, miotchondrial (EC 6.1.1.22), encoded by RHTO_02304. Included by getModelFromHomology
- 2.75344 prot_M7WP44 + ATP + L-aspartate + tRNA(Asp) → AMP + Asp-tRNA(Asp) + diphosphate in the cytoplasm. Aspartyl-tRNA synthetase (EC 6.1.1.12), encoded by RHTO_01051. Included by getModelFromHomology
- 0.184935 prot_M7WQN8 + ATP + L-cysteine + tRNA(Cys) → AMP + Cys-tRNA(Cys) + diphosphate in the cytoplasm. cysteinyl-tRNA synthetase (EC 6.1.1.16), encoded by RHTO_07717. Included by getModelFromHomology
- 7.98194 prot_M7X709 + ATP + L-glutamine + tRNA(Gln) → AMP + diphosphate + Gln-tRNA(Gln) in the cytoplasm. glutaminyl-tRNA synthetase (EC 6.1.1.18), encoded by RHTO_04465. Included by getModelFromHomology
- 11.6783 prot_M7XIT2 + ATP + L-glutamate + tRNA(Glu) → AMP + diphosphate + Glu-tRNA(Glu) in the cytoplasm. glutamyl-tRNA synthetase (EC 6.1.1.17), encoded by RHTO_03621. Included by getModelFromHomology
- 8.0976 prot_M7WX37 [cytoplasm] + ATP [mitochondrion] + L-glutamate [mitochondrion] + tRNA(Glu) [mitochondrion] → AMP [mitochondrion] + diphosphate [mitochondrion] + Glu-tRNA(Glu) [mitochondrion]. glutamyl-tRNA synthetase (EC 6.1.1.17), encoded by RHTO_08004. Included by getModelFromHomology
- 1.35192 prot_M7XYM0 + ATP + L-glycine + tRNA(Gly) → AMP + diphosphate + Gly-tRNA(Gly) in the cytoplasm. glycyl-tRNA synthetase (EC 6.1.1.14), encoded by RHTO_03126. Included by getModelFromHomology
- 0.131132 prot_M7XZN3 + ATP + L-histidine + tRNA(His) → AMP + diphosphate + His-tRNA(His) in the cytoplasm. histidyl-tRNA synthetase (EC 6.1.1.21), encoded by RHTO_00221. Included by getModelFromHomology
- 0.131132 prot_M7XZN3 [cytoplasm] + ATP [mitochondrion] + L-histidine [mitochondrion] + tRNA(His) [mitochondrion] → AMP [mitochondrion] + diphosphate [mitochondrion] + His-tRNA(His) [mitochondrion]. histidyl-tRNA synthetase (EC 6.1.1.21), encoded by RHTO_00221. Included by getModelFromHomology
- 0.43428 prot_M7X6U6 + ATP + L-isoleucine + tRNA(Ile) → AMP + diphosphate + Ile-tRNA(Ile) in the cytoplasm. isoleucyl-tRNA synthetase (EC 6.1.1.5), encoded by RHTO_04405. Included by getModelFromHomology
- 0.416162 prot_M7WXV0 [cytoplasm] + ATP [mitochondrion] + L-isoleucine [mitochondrion] + tRNA(Ile) [mitochondrion] → AMP [mitochondrion] + diphosphate [mitochondrion] + Ile-tRNA(Ile) [mitochondrion]. isoleucyl-tRNA synthetase (EC 6.1.1.5), encoded by RHTO_03176. Included by getModelFromHomology
- 0.203528 prot_M7X3V9 + ATP + L-leucine + tRNA(Leu) → AMP + diphosphate + Leu-tRNA(Leu) in the cytoplasm. leucyl-tRNA synthetase (EC 6.1.1.4), encoded by RHTO_06477. Included by getModelFromHomology
- 0.448146 prot_M7X137 + ATP + L-lysine + tRNA(Lys) → AMP + diphosphate + Lys-tRNA(Lys) in the cytoplasm. lysyl-tRNA synthetase (EC 6.1.1.6), encoded by RHTO_06035. Included by getModelFromHomology
- 0.448146 prot_M7X137 [cytoplasm] + ATP [mitochondrion] + L-lysine [mitochondrion] + tRNA(Lys) [mitochondrion] → AMP [mitochondrion] + diphosphate [mitochondrion] + Lys-tRNA(Lys) [mitochondrion]. lysyl-tRNA synthetase (EC 6.1.1.6), encoded by RHTO_06035. Included by getModelFromHomology
- 0.882089 prot_M7XJX2 + ATP + L-methionine + tRNA(Met) → AMP + diphosphate + Met-tRNA(Met) in the cytoplasm. methionyl-tRNA synthetase (EC 6.1.1.10), encoded by RHTO_06168. Included by getModelFromHomology
- 0.723411 prot_M7X4Z9 [cytoplasm] + ATP [mitochondrion] + L-methionine [mitochondrion] + tRNA(Met) [mitochondrion] → AMP [mitochondrion] + diphosphate [mitochondrion] + Met-tRNA(Met) [mitochondrion]. methionyl-tRNA synthetase (EC 6.1.1.10), encoded by RHTO_03139. Included by getModelFromHomology
- 0.026903 prot_M7X2Z7 + 0.0354754 prot_M7XK91 + ATP + L-phenylalanine + tRNA(Phe) → AMP + diphosphate + Phe-tRNA(Phe) in the cytoplasm. phenylalanyl-tRNA synthetase (EC 6.1.1.20), encoded by RHTO_04871 and RHTO_06273. Included by getModelFromHomology
- 0.0251903 prot_M7WMZ5 [cytoplasm] + ATP [mitochondrion] + L-phenylalanine [mitochondrion] + tRNA(Phe) [mitochondrion] → AMP [mitochondrion] + diphosphate [mitochondrion] + Phe-tRNA(Phe) [mitochondrion]. phenylalanyl-tRNA synthetase (EC 6.1.1.20), encoded by RHTO_04447. Included by getModelFromHomology
- 0.103462 prot_M7WXC3 + ATP + L-proline + tRNA(Pro) → AMP + diphosphate + H+ + Pro-tRNA(Pro) in the cytoplasm. prolyl-tRNA synthetase (EC 6.1.1.15), encoded by RHTO_00794. Included by getModelFromHomology
- 2.21849 prot_M7XES9 + ATP + L-serine + tRNA(Ser) → AMP + diphosphate + Ser-tRNA(Ser) in the cytoplasm. seryl-tRNA synthetase (EC 6.1.1.11), encoded by RHTO_01083. Included by getModelFromHomology
- 2.16345 prot_M7WTD9 + ATP + L-serine + tRNA(Ser) → AMP + diphosphate + Ser-tRNA(Ser) in the cytoplasm. seryl-tRNA synthetase (EC 6.1.1.11), encoded by RHTO_06886. Included by getModelFromHomology
- 0.260667 prot_M7XPA1 + ATP + L-threonine + tRNA(Thr) → AMP + diphosphate + Thr-tRNA(Thr) in the cytoplasm. threonyl-tRNA synthetase (EC 6.1.1.3), encoded by RHTO_00152. Included by getModelFromHomology
- 0.260667 prot_M7XPA1 [cytoplasm] + ATP [mitochondrion] + L-threonine [mitochondrion] + tRNA(Thr) [mitochondrion] → AMP [mitochondrion] + diphosphate [mitochondrion] + Thr-tRNA(Thr) [mitochondrion]. threonyl-tRNA synthetase (EC 6.1.1.3), encoded by RHTO_00152. Included by getModelFromHomology
- 0.718401 prot_M7WXK0 + ATP + L-tryptophan + tRNA(Trp) → AMP + diphosphate + Trp-tRNA(Trp) in the cytoplasm. tryptophanyl-tRNA synthetase (EC 6.1.1.2), encoded by RHTO_08139. Included by getModelFromHomology
- 0.530873 prot_M7X5Q7 [cytoplasm] + ATP [mitochondrion] + L-tryptophan [mitochondrion] + tRNA(Trp) [mitochondrion] → AMP [mitochondrion] + diphosphate [mitochondrion] + Trp-tRNA(Trp) [mitochondrion]. tryptophanyl-tRNA synthetase (EC 6.1.1.2), encoded by RHTO_03153. Included by getModelFromHomology
- 0.292623 prot_M7WS33 + ATP + L-tyrosine + tRNA(Tyr) → AMP + diphosphate + Tyr-tRNA(Tyr) in the cytoplasm. tyrosyl-tRNA synthetase (EC 6.1.1.1), encoded by RHTO_02643. Included by getModelFromHomology
- 0.329 prot_M7WUA2 [cytoplasm] + ATP [mitochondrion] + L-tyrosine [mitochondrion] + tRNA(Tyr) [mitochondrion] → AMP [mitochondrion] + diphosphate [mitochondrion] + Tyr-tRNA(Tyr) [mitochondrion]. tyrosyl-tRNA synthetase (EC 6.1.1.1), encoded by RHTO_06171. Included by getModelFromHomology
- 0.684183 prot_M7XK83 + ATP + L-valine + tRNA(Val) → AMP + diphosphate + Val-tRNA(Val) in the cytoplasm. valyl-tRNA synthetase (EC 6.1.1.9), encoded by RHTO_02531. Included by getModelFromHomology
- 0.684183 prot_M7XK83 [cytoplasm] + ATP [mitochondrion] + L-valine [mitochondrion] + tRNA(Val) [mitochondrion] → AMP [mitochondrion] + diphosphate [mitochondrion] + Val-tRNA(Val) [mitochondrion]. valyl-tRNA synthetase (EC 6.1.1.9), encoded by RHTO_02531. Included by getModelFromHomology

Genes: RHTO_06064, RHTO_05040, RHTO_02671, RHTO_04575, RHTO_02304, RHTO_01051, RHTO_07717, RHTO_04465, RHTO_03621, RHTO_08004, RHTO_03126, RHTO_00221, RHTO_04405, RHTO_03176, RHTO_06477, RHTO_06035, RHTO_06168, RHTO_03139, RHTO_04871, RHTO_06273, RHTO_04447, RHTO_00794, RHTO_01083, RHTO_06886, RHTO_00152, RHTO_08139, RHTO_03153, RHTO_02643, RHTO_06171, RHTO_02531